One subsystem of Path2Models BMID000000141583, a genome-scale metabolic model of Helicobacter felis (strain ATCC 49179 / NCTC 12436 / CS1): 16 reactions and 21 genes.
The model assigns no subsystems; reactions are grouped by the KEGG pathway of their KEGG reaction, so a group may be only a fragment of its pathway. Arrows are two-way because the pipeline did not curate directions.

1. succinyl-CoA:acetoacetate CoA-transferase, EC 2.8.3.5
   acetoacetate + succinyl-CoA(5-) <-> acetoacetyl-CoA(4-) + succinate(2-)  (intracellular)
   Genes: HFELIS_RS02910 or HFELIS_RS02915

2. Acetyl-CoA:acetyl-CoA C-acetyltransferase, EC 2.3.1.16, 2.3.1.9
   CoA + acetoacetyl-CoA(4-) <-> 2 acetyl-CoA(4-)  (intracellular)
   Genes: HFELIS_RS02905

3. pyruvate:ferredoxin 2-oxidoreductase (CoA-acetylating), EC 1.2.7.-, 1.2.7.1
   H(+) + CO(2) + reduced ferredoxin + acetyl-CoA(4-) <-> CoA + oxidized ferredoxin + pyruvate  (intracellular)
   Genes: HFELIS_RS03870 or HFELIS_RS03875 or HFELIS_RS03880 or HFELIS_RS03885 or MetaCyc_GHMC_776_MONOMER or MetaCyc_GHMC_777_MONOMER or MetaCyc_GHMC_778_MONOMER

4. 4-aminobutyrate transaminase (pyruvate dependent), EC 2.6.1.-, 2.6.1.96
   4-oxobutanoate + L-alanine zwitterion <-> 4-aminobutanoate + pyruvate  (intracellular)
   Genes: gabT

5. 4-aminobutanoate:2-oxoglutarate aminotransferase, EC 2.6.1.19
   4-oxobutanoate + L-glutamate <-> 4-aminobutanoate + 2-oxoglutarate  (intracellular)
   Genes: gabT or MetaCyc_GHMC_1081_MONOMER

6. L-glutamate 1-carboxy-lyase (4-aminobutanoate-forming), EC 4.1.1.15, 4.1.1.19
   H(+) + L-glutamate <-> CO(2) + 4-aminobutanoate  (intracellular)
   Genes: HFELIS_RS07990 or MetaCyc_GHMC_1614_MONOMER

7. pyruvate:pyruvate acetaldehydetransferase (decarboxylating), EC 2.2.1.6, 4.1.3.18
   H(+) + 2 pyruvate <-> CO(2) + 2-acetyllactate  (intracellular)
   Genes: MetaCyc_GHMC_670_MONOMER

8. Acetyl-CoA:formate C-acetyltransferase, EC 1.97.1.4, 2.3.1.54
   CoA + pyruvate <-> acetyl-CoA(4-) + formate  (intracellular)
   Genes: HFELIS_RS03870 or HFELIS_RS03875 or HFELIS_RS03880 or HFELIS_RS03885

9. Butanoyl-CoA:acetate CoA-transferase, EC 2.8.3.8
   acetyl-CoA(4-) + butyrate <-> butanoyl-CoA + acetate  (intracellular)
   Genes: MetaCyc_GHMC_583_MONOMER

10. butanal:NADP+ oxidoreductase (CoA-acylating), EC 1.2.1.10, 1.2.1.57
   H(+) + butanoyl-CoA + NADPH <-> butanal + CoA + NADP(+)  (intracellular)

11. R03545, EC 1.1.1.-
   H(+) + butanal + NADPH <-> butan-1-ol + NADP(+)  (intracellular)

12. Succinate-semialdehyde:NADP+ oxidoreductase, EC 1.2.1.16, 1.2.1.79
   2 H(+) + succinate(2-) + NADPH <-> 4-oxobutanoate + H2O + NADP(+)  (intracellular)
   Genes: HFELIS_RS05375 or MetaCyc_GHMC_1080_MONOMER

13. Succinate-semialdehyde:NAD+ oxidoreductase, EC 1.2.1.16, 1.2.1.24
   2 H(+) + NADH(2-) + succinate(2-) <-> 4-oxobutanoate + H2O + NAD(+)  (intracellular)
   Genes: HFELIS_RS05375

14. Succinate:ubiquinone oxidoreductase, EC 1.3.5.1
   succinate(2-) + Ubiquinone <-> Ubiquinol + fumarate(2-)  (intracellular)
   Genes: HFELIS_RS07030 or HFELIS_RS07035 or HFELIS_RS07040

15. Maleate cis-trans-isomerase, EC 5.2.1.1
   fumarate(2-) <-> maleate(2-)  (intracellular)

16. (3R)-3-Hydroxybutanoyl-CoA hydro-lyase, EC 1.1.1.36, 4.2.1.55
   H2O + crotonoyl-CoA(4-) <-> (R)-3-hydroxybutanoyl-CoA(4-)  (intracellular)

Subsystem: Butanoate metabolism